alpha-Linolenic acid metabolism in an organism or community that the file does not name
Subsystem of FNEB7-bin-4 (celawson87/reverseEcology), a genome-scale metabolic model of an organism or community that the file does not name. It holds 3 reactions and 1 gene.
The model file names no subsystems; reactions are grouped by the subsystem or pathway that their identifiers have in BiGG, VMH, KEGG or MetaCyc, so a group may be only a fragment of its pathway.

- NAD + 3-Hydroxy-OPC8-CoA <=> NADH + H+ + 3-Oxo-OPC8-CoA in the cytosol. rxn07680 (EC 1.1.1.211, 1.1.1.35), encoded by FNEB7-bin-4_CDS_4483.
- NAD + 3-Hydroxy-OPC4-CoA <=> NADH + H+ + 3-Oxo-OPC4-CoA in the cytosol. rxn07688 (EC 1.1.1.211, 1.1.1.35), encoded by FNEB7-bin-4_CDS_4483.
- NAD + 3-Hydroxy-OPC6-CoA <=> NADH + H+ + 3-Oxo-OPC6-CoA in the cytosol. rxn07684 (EC 1.1.1.211, 1.1.1.35), encoded by FNEB7-bin-4_CDS_4483.